A KEGG organism pathway
Organism: Bacillus megaterium WSH-002 (Prokaryotes > Bacteria > Bacilli > Priestia)
The steps and any description are KEGG's general ones. This genome's genes are matched to them by orthology.

Reaction sequence 1:
1. alpha-D-Glucose => alpha-D-Glucose 6-phosphate. ATP + alpha-D-Glucose <=> ADP + alpha-D-Glucose 6-phosphate (R01786, EC 2.7.1.2). Catalysed by glucokinase: glcK (BMWSH_0734).
2. alpha-D-Glucose 6-phosphate <=> D-Fructose 6-phosphate (R13199, EC 5.3.1.9). Catalysed by glucose-6-phosphate isomerase: pgi (BMWSH_0336); glucose-6-phosphate isomerase, archaeal: pgiA (BMWSH_3193).
3. D-Fructose 6-phosphate => D-Fructose 1,6-bisphosphate. ATP + D-Fructose 6-phosphate <=> ADP + D-Fructose 1,6-bisphosphate (R00756, EC 2.7.1.11). Catalysed by 6-phosphofructokinase 1: pfkA (BMWSH_1235).
4. D-Fructose 1,6-bisphosphate <=> Glycerone phosphate + D-Glyceraldehyde 3-phosphate (R01068, EC 4.1.2.13). Catalysed by fructose-bisphosphate aldolase, class II: fbaA (BMWSH_0106).
5. Glycerone phosphate <=> D-Glyceraldehyde 3-phosphate. D-Glyceraldehyde 3-phosphate <=> Glycerone phosphate (R01015, EC 5.3.1.1). Catalysed by triosephosphate isomerase (TIM): tpiA (BMWSH_0226).
6. D-Glyceraldehyde 3-phosphate <=> 3-Phospho-D-glyceroyl phosphate. D-Glyceraldehyde 3-phosphate + Orthophosphate + NAD+ <=> 3-Phospho-D-glyceroyl phosphate + NADH + H+ (R01061, EC 1.2.1.12, 1.2.1.59). Catalysed by glyceraldehyde 3-phosphate dehydrogenase (phosphorylating): gapA (BMWSH_0224); glyceraldehyde-3-phosphate dehydrogenase (NAD(P)+) (phosphorylating): gapB (BMWSH_0491). Alternatively: D-Glyceraldehyde 3-phosphate + Orthophosphate + NADP+ <=> 3-Phospho-D-glyceroyl phosphate + NADPH + H+ (R01063, EC 1.2.1.59). Catalysed by glyceraldehyde-3-phosphate dehydrogenase (NAD(P)+) (phosphorylating): gapB.
7. 3-Phospho-D-glyceroyl phosphate <=> 3-Phospho-D-glycerate. ATP + 3-Phospho-D-glycerate <=> ADP + 3-Phospho-D-glyceroyl phosphate (R01512, EC 2.7.2.3). Catalysed by phosphoglycerate kinase: pgk (BMWSH_0225).
8. 3-Phospho-D-glycerate <=> 2-Phospho-D-glycerate. 2-Phospho-D-glycerate <=> 3-Phospho-D-glycerate (R01518, EC 5.4.2.11, 5.4.2.12). Catalysed by 2,3-bisphosphoglycerate-dependent phosphoglycerate mutase: gpm (BMWSH_4679), gpmA (BMWSH_1407); 2,3-bisphosphoglycerate-independent phosphoglycerate mutase: pgm (BMWSH_0227).
9. 2-Phospho-D-glycerate <=> Phosphoenolpyruvate. 2-Phospho-D-glycerate <=> Phosphoenolpyruvate + H2O (R00658, EC 4.2.1.11). Catalysed by enolase 1/2/3: eno (BMWSH_0228).
10. Phosphoenolpyruvate => Pyruvate. ATP + Pyruvate <=> ADP + Phosphoenolpyruvate (R00200, EC 2.7.1.40). Catalysed by pyruvate kinase: pyk (BMWSH_0476), pykA1 (BMWSH_3684).

Reaction sequence 2:
1. Oxaloacetate => Phosphoenolpyruvate. ATP + Oxaloacetate <=> ADP + Phosphoenolpyruvate + CO2 (R00341, EC 4.1.1.49). Catalysed by phosphoenolpyruvate carboxykinase (ATP): pckA (BMWSH_0384).
2. Phosphoenolpyruvate <=> 2-Phospho-D-glycerate. Reaction R00658 (eno), as in step 9 of reaction sequence 1.
3. 2-Phospho-D-glycerate <=> 3-Phospho-D-glycerate. Reaction R01518 (gpm, gpmA, pgm), as in step 8 of reaction sequence 1.
4. 3-Phospho-D-glycerate <=> 3-Phospho-D-glyceroyl phosphate. Reaction R01512 (pgk), as in step 7 of reaction sequence 1.
5. 3-Phospho-D-glyceroyl phosphate <=> D-Glyceraldehyde 3-phosphate. Reaction R01061 (gapA, gapB), as in step 6 of reaction sequence 1. Alternatively: Reaction R01063 (gapB), as in step 6 of reaction sequence 1.
6. D-Glyceraldehyde 3-phosphate <=> Glycerone phosphate. Reaction R01015 (tpiA), as in step 5 of reaction sequence 1.
7. Glycerone phosphate + D-Glyceraldehyde 3-phosphate <=> D-Fructose 1,6-bisphosphate. Reaction R01068 (fbaA), as in step 4 of reaction sequence 1.
8. D-Fructose 1,6-bisphosphate => D-Fructose 6-phosphate. D-Fructose 1,6-bisphosphate + H2O <=> D-Fructose 6-phosphate + Orthophosphate (R00762, EC 3.1.3.11). Catalysed by fructose-1,6-bisphosphatase III: fbp (BMWSH_1781).

Reaction sequence 3:
1. Pyruvate + Thiamin diphosphate => 2-(alpha-Hydroxyethyl)thiamine diphosphate. Pyruvate + Thiamin diphosphate <=> 2-(alpha-Hydroxyethyl)thiamine diphosphate + CO2 (R00014, EC 1.2.4.1). Catalysed by pyruvate dehydrogenase E1 component subunit alpha: pdhA (BMWSH_3884); pyruvate dehydrogenase E1 component subunit beta: pdhB (BMWSH_3883).
2. 2-(alpha-Hydroxyethyl)thiamine diphosphate + Enzyme N6-(lipoyl)lysine <=> [Dihydrolipoyllysine-residue acetyltransferase] S-acetyldihydrolipoyllysine + Thiamin diphosphate (R03270, EC 1.2.4.1). Catalysed by pyruvate dehydrogenase E1 component subunit alpha: pdhA; pyruvate dehydrogenase E1 component subunit beta: pdhB.
3. [Dihydrolipoyllysine-residue acetyltransferase] S-acetyldihydrolipoyllysine <=> Acetyl-CoA + Enzyme N6-(dihydrolipoyl)lysine. Acetyl-CoA + Enzyme N6-(dihydrolipoyl)lysine <=> CoA + [Dihydrolipoyllysine-residue acetyltransferase] S-acetyldihydrolipoyllysine (R02569, EC 2.3.1.12). Catalysed by pyruvate dehydrogenase E2 component (dihydrolipoyllysine-residue acetyltransferase): acoC (BMWSH_3376), pdhC (BMWSH_3882).
  Alternative to steps 1-3: Pyruvate => Acetyl-CoA. Pyruvate + CoA + NAD+ <=> Acetyl-CoA + CO2 + NADH + H+ (R00209, EC 1.2.1.104). Catalysed by pyruvate dehydrogenase E1 component subunit alpha: pdhA; pyruvate dehydrogenase E1 component subunit beta: pdhB; dihydrolipoyl dehydrogenase: lpdV (BMWSH_0795), pdhD (BMWSH_3881), acoL (BMWSH_3375); pyruvate dehydrogenase E2 component (dihydrolipoyllysine-residue acetyltransferase): acoC, pdhC. Alternatively: 2 Reduced ferredoxin + Acetyl-CoA + CO2 + 2 H+ <=> 2 Oxidized ferredoxin + Pyruvate + CoA (R01196, EC 1.2.7.11). Catalysed by 2-oxoglutarate/2-oxoacid ferredoxin oxidoreductase subunit alpha: BMWSH_1114; 2-oxoglutarate/2-oxoacid ferredoxin oxidoreductase subunit beta: BMWSH_1115.
4. Enzyme N6-(dihydrolipoyl)lysine <=> Enzyme N6-(lipoyl)lysine. Enzyme N6-(dihydrolipoyl)lysine + NAD+ <=> Enzyme N6-(lipoyl)lysine + NADH + H+ (R07618, EC 1.8.1.4). Catalysed by dihydrolipoyl dehydrogenase: lpdV, pdhD, acoL.

Further reactions:
  alpha-D-Glucose <=> beta-D-Glucose (R01602, EC 5.1.3.3). Catalysed by aldose 1-epimerase: galM (BMWSH_3396).
  beta-D-Glucose => beta-D-Glucose 6-phosphate. ATP + beta-D-Glucose <=> ADP + beta-D-Glucose 6-phosphate (R01600, EC 2.7.1.2). Catalysed by glucokinase: glcK.
  alpha-D-Glucose 6-phosphate <=> beta-D-Glucose 6-phosphate (R02739, EC 5.3.1.9). Catalysed by glucose-6-phosphate isomerase: pgi; glucose-6-phosphate isomerase, archaeal: pgiA.
  alpha-D-Glucose 6-phosphate <=> beta-D-Fructose 6-phosphate (R02740, EC 5.3.1.9). Catalysed by glucose-6-phosphate isomerase: pgi; glucose-6-phosphate isomerase, archaeal: pgiA.
  D-Glyceraldehyde 3-phosphate => 3-Phospho-D-glycerate. D-Glyceraldehyde 3-phosphate + NADP+ + H2O <=> 3-Phospho-D-glycerate + NADPH + H+ (R01058, EC 1.2.1.9). Catalysed by glyceraldehyde-3-phosphate dehydrogenase (NADP+): gapN (BMWSH_3402).
  Acetate => Acetyl-CoA. ATP + Acetate + CoA <=> AMP + Diphosphate + Acetyl-CoA (R00235, EC 6.2.1.1). Catalysed by acetyl-CoA synthetase: acsA (BMWSH_0436), ytcI (BMWSH_2756).
  Acetaldehyde <=> Acetate. Acetaldehyde + NAD+ + H2O <=> Acetate + NADH + H+ (R00710, EC 1.2.1.3). Catalysed by aldehyde dehydrogenase (NAD+): ywdH (BMWSH_3108), BMWSH_3664, dhaS (BMWSH_3238), BMWSH_1811.
  (S)-Lactate <=> Pyruvate. (S)-Lactate + NAD+ <=> Pyruvate + NADH + H+ (R00703, EC 1.1.1.27). Catalysed by L-lactate dehydrogenase: ldh (BMWSH_4712).
  Ethanol <=> Acetaldehyde. Ethanol + NADP+ <=> Acetaldehyde + NADPH + H+ (R00746, EC 1.1.1.2). Catalysed by alcohol dehydrogenase (NADP+): adhA (BMWSH_1714).
  D-Glucose 1-phosphate <=> alpha-D-Glucose 6-phosphate (R00959, EC 5.4.2.2). Catalysed by phosphoglucomutase: BMWSH_4109, yhxB (BMWSH_4698).
  D-Glucose => alpha-D-Glucose 6-phosphate. Protein N(pi)-phospho-L-histidine + D-Glucose <=> Protein histidine + alpha-D-Glucose 6-phosphate (R02738, EC 2.7.1.199). Catalysed by sugar PTS system EIIA component: BMWSH_1566, crr (BMWSH_1207); glucose PTS system EIICBA or EIICB component: ptsG (BMWSH_3929).
  Salicin => Salicin 6-phosphate. Protein N(pi)-phospho-L-histidine + Salicin <=> Protein histidine + Salicin 6-phosphate (R04394, EC 2.7.1.-). Catalysed by sugar PTS system EIIA component: BMWSH_1566, crr.
  Salicin 6-phosphate => beta-D-Glucose 6-phosphate. Salicin 6-phosphate + H2O <=> Salicyl alcohol + beta-D-Glucose 6-phosphate (R05134, EC 3.2.1.86). Catalysed by 6-phospho-beta-glucosidase: licH1 (BMWSH_4226), celF (BMWSH_4478); 6-phospho-beta-glucosidase: pbgA (BMWSH_3523), bglA (BMWSH_1834).
  Arbutin => Arbutin 6-phosphate. Protein N(pi)-phospho-L-histidine + Arbutin <=> Protein histidine + Arbutin 6-phosphate (R05132, EC 2.7.1.-). Catalysed by sugar PTS system EIIA component: BMWSH_1566, crr.
  Arbutin 6-phosphate => beta-D-Glucose 6-phosphate. Arbutin 6-phosphate + H2O <=> Hydroquinone + beta-D-Glucose 6-phosphate (R05133, EC 3.2.1.86). Catalysed by 6-phospho-beta-glucosidase: licH1, celF; 6-phospho-beta-glucosidase: pbgA, bglA.

Compounds on the reference map, across all species:
Pyruvate; Acetyl-CoA; D-Glucose; Acetate; Oxaloacetate; Thiamin diphosphate; Phosphoenolpyruvate; Acetaldehyde; D-Fructose 6-phosphate; D-Glucose 1-phosphate; Glycerone phosphate; D-Glyceraldehyde 3-phosphate; (S)-Lactate; 3-Phospho-D-glycerate; beta-D-Glucose; 3-Phospho-D-glyceroyl phosphate; alpha-D-Glucose; D-Fructose 1,6-bisphosphate; Ethanol; 2-Phospho-D-glycerate; alpha-D-Glucose 6-phosphate; 2,3-Bisphospho-D-glycerate; beta-D-Glucose 6-phosphate; Salicin; 2-(alpha-Hydroxyethyl)thiamine diphosphate; Arbutin; Arbutin 6-phosphate; Salicin 6-phosphate; Enzyme N6-(lipoyl)lysine; Enzyme N6-(dihydrolipoyl)lysine; [Dihydrolipoyllysine-residue acetyltransferase] S-acetyldihydrolipoyllysine

Name of this pathway: Glycolysis / Gluconeogenesis - Bacillus megaterium WSH-002
KEGG pathway bmh00010
Class: Metabolism > Carbohydrate metabolism

Glycolysis is the process of converting glucose into pyruvate and generating small amounts of ATP (energy) and NADH (reducing power). It is a central pathway that produces important precursor metabolites: six-carbon compounds of glucose-6P and fructose-6P and three-carbon compounds of glycerone-P, glyceraldehyde-3P, glycerate-3P, phosphoenolpyruvate, and pyruvate. Acetyl-CoA, another important precursor metabolite, is produced by oxidative decarboxylation of pyruvate. When the enzyme genes of this pathway are examined in completely sequenced genomes, the reaction steps of three-carbon compounds from glycerone-P to pyruvate form a conserved core module, which is found in almost all organisms and which sometimes contains operon structures in bacterial genomes. Gluconeogenesis is a synthesis pathway of glucose from noncarbohydrate precursors. It is essentially a reversal of glycolysis with minor variations of alternative paths.

Modules complete in this genome:
  Glycolysis, core module involving three-carbon compounds (M00002)
  Gluconeogenesis, oxaloacetate => fructose-6P (M00003)
  Glycolysis (Embden-Meyerhof pathway), glucose => pyruvate (M00001)
  Pyruvate oxidation, pyruvate => acetyl-CoA (M00307)

Related pathways:
  Citrate cycle (TCA cycle); Pentose phosphate pathway; Starch and sucrose metabolism; Pyruvate metabolism; Propanoate metabolism; Carbon fixation by Calvin cycle
